Histidine metabolism in Lacticaseibacillus paracasei
Subsystem of Lactobacillus paracasei strain IIA (Tjmoutinho/Lactobacillus), a genome-scale metabolic model of Lacticaseibacillus paracasei. It holds 15 reactions and 16 genes.
The model file names no subsystems; reactions are grouped by the subsystem or pathway that their identifiers have in BiGG, VMH, KEGG or MetaCyc, so a group may be only a fragment of its pathway.

1. 5-Amino-2-oxopentanoate:2-oxoglutarate aminotransferase (rxn02320_c), EC 2.6.1.9
   2-Oxoglutarate + L-histidinol-phosphate <-> L-Glutamate + imidazole acetol-phosphate  (cytosol)
   Genes: 1597__SBML_DOToSBML_DOT__peg_._333 or 1597__SBML_DOToSBML_DOT__peg_._343

2. N-Formyl-L-glutamate amidohydrolase (rxn00375_c), EC 3.5.1.68
   H2O + N-Formyl-L-glutamate <-> L-Glutamate + Formate  (cytosol)
   Genes: 1597__SBML_DOToSBML_DOT__peg_._221

3. N-Formimino-L-glutamate formiminohydrolase (rxn01639_c), EC 3.5.3.8
   L-Glutamate + Formamide -> H2O + N-Formimino-L-glutamate  (cytosol)
   Genes: 1597__SBML_DOToSBML_DOT__peg_._19

4. 5-Formiminotetrahydrofolate:L-glutamate N-formiminotransferase (rxn01641_c), EC 2.1.2.5
   L-Glutamate + 5-Formiminotetrahydrofolate <-> Tetrahydrofolate + N-Formimino-L-glutamate  (cytosol)
   Genes: 1597__SBML_DOToSBML_DOT__peg_._143

5. N-Formyl-L-aspartate amidohydrolase (rxn00376_c), EC 3.5.1.15, 3.5.1.8
   H2O + N-Formyl-L-aspartate <-> L-Aspartate + Formate  (cytosol)
   Genes: 1597__SBML_DOToSBML_DOT__peg_._2092

6. 1-(5-phospho-D-ribosyl)-ATP:diphosphate phospho-alpha-D-ribosyl-transferase (rxn00789_c), EC 2.4.2.17
   ATP + PRPP -> PPi + H+ + Phosphoribosyl-ATP  (cytosol)
   Genes: 1597__SBML_DOToSBML_DOT__peg_._334

7. Phosphoribosyl-ATP pyrophosphohydrolase (rxn02834_c), EC 3.6.1.31
   H2O + Phosphoribosyl-ATP -> PPi + 2 H+ + Phosphoribosyl-AMP  (cytosol)
   Genes: 1597__SBML_DOToSBML_DOT__peg_._341 and 1597__SBML_DOToSBML_DOT__peg_._342

8. 1-(5-phospho-D-ribosyl)-AMP 1,6-hydrolase (rxn02835_c), EC 3.5.4.19
   H2O + Phosphoribosyl-AMP <-> phosphoribosylformiminoaicar-phosphate  (cytosol)
   Genes: 1597__SBML_DOToSBML_DOT__peg_._341 and 1597__SBML_DOToSBML_DOT__peg_._342

9. N-(5'-Phospho-D-ribosylformimino)-5-amino-1- (5''-phospho-D-ribosyl)-4-imidazolecarboxamide ketol-isomerase (rxn03175_c), EC 5.3.1.16
   H+ + phosphoribosylformiminoaicar-phosphate <-> phosphoribulosylformimino-AICAR-phosphate  (cytosol)
   Genes: 1597__SBML_DOToSBML_DOT__peg_._339

10. Imidazole-glycerol-3-phosphate synthase (rxn03135_c), EC 2.4.2.-, 4.1.3.-, 4.3.2.10
   L-Glutamine + phosphoribulosylformimino-AICAR-phosphate -> L-Glutamate + 2 H+ + D-erythro-imidazol-glycerol-phosphate + AICAR  (cytosol)
   Genes: 1597__SBML_DOToSBML_DOT__peg_._340

11. D-erythro-1-(Imidazol-4-yl)glycerol 3-phosphate hydro-lyase (rxn02473_c), EC 4.2.1.19
   D-erythro-imidazol-glycerol-phosphate -> H2O + imidazole acetol-phosphate  (cytosol)
   Genes: 1597__SBML_DOToSBML_DOT__peg_._337 or 1597__SBML_DOToSBML_DOT__peg_._3277

12. L-Histidinol-phosphate phosphohydrolase (rxn02160_c), EC 3.1.3.15
   H2O + L-histidinol-phosphate -> Phosphate + L-Histidinol  (cytosol)
   Genes: 1597__SBML_DOToSBML_DOT__peg_._568

13. L-Histidinol:NAD+ oxidoreductase (rxn02159_c), EC 1.1.1.23
   NAD + L-Histidinol <-> NADH + H+ + L-Histidinal  (cytosol)
   Genes: 1597__SBML_DOToSBML_DOT__peg_._336 or 1597__SBML_DOToSBML_DOT__peg_._336

14. L-Histidinal:NAD+ oxidoreductase (rxn00863_c), EC 1.1.1.23
   H2O + NAD + L-Histidinal -> NADH + 2 H+ + L-Histidine  (cytosol)
   Genes: 1597__SBML_DOToSBML_DOT__peg_._336 or 1597__SBML_DOToSBML_DOT__peg_._336

15. beta-Alanyl-N(pai)-methyl-L-histidine hydrolase (rxn02353_c), EC 3.4.13.20, 3.4.13.5
   H2O + Anserine <-> beta-Alanine + 1-Methylhistidine  (cytosol)
   Genes: 1597__SBML_DOToSBML_DOT__peg_._1055